One subsystem of SRR9205638.asm1 (Gibbons-Lab/2021_microbiome_course_data), a genome-scale metabolic model of an organism or community that the file does not name: 7 reactions and 9 genes.
The model file names no subsystems; reactions are grouped by the subsystem or pathway that their identifiers have in BiGG, VMH, KEGG or MetaCyc, so a group may be only a fragment of its pathway.

reaction | equation | compartment | EC | gene rule | PMID
CHOLD3 | Choline + NADP+ => Betaine aldehyde + H+ + NADPH | cytosol | - | k141_19_212 or k141_2_54 | -
Betaine-aldehyde dehydrogenase | Betaine aldehyde + H2O + NAD+ => Glycine betaine + 2 H+ + NADH | cytosol | 1.2.1.8 | - | -
Glycine-cleavage complex | Glycine + H+ + Lipoylprotein S2X => S Aminomethyldihydrolipoylprotein CH6NS2X + CO2 | cytosol | 1.4.4.2 | k141_61_197 or (k141_2_175 and k141_61_197) or (k141_61_197 and k141_61_258) or (k141_53_171 and k141_61_197 and k141_61_258) | -
2-Oxobutanoate dehydrogenase, cytosolic | 2-Oxobutanoate + CoA + NAD+ => CO2 + NADH + Propanoyl-CoA | cytosol | - | k141_43_46 or k141_53_171 | -
SERDA | L-Serine => 2-aminoprop-2-enoate + H2O + H+ | cytosol | - | k141_2_126 | -
APDH | 2-aminoprop-2-enoate + H2O + H+ => Ammonium + Pyruvate | cytosol | - | - | -
Serine racemase | L-Serine <=> D-Serine | cytosol | 5.1.1.10, 5.1.1.18 | k141_42_40 | -

Genes: k141_19_212, k141_2_54, k141_61_197, k141_2_175, k141_61_258, k141_53_171, k141_43_46, k141_2_126, k141_42_40

Subsystem: Glycine, serine and threonine metabolism